Pathway: Alanine, aspartate and glutamate metabolism - Escherichia coli O18:K1:H7 IHE3034 (ExPEC)
KEGG pathway eih00250
Organism: Escherichia coli O18:K1:H7 IHE3034 (ExPEC) (Prokaryotes > Bacteria > Enterobacteria > Escherichia)
The steps and any description are KEGG's general ones. This genome's genes are matched to them by orthology.
Class: Metabolism > Amino acid metabolism

GABA (gamma-Aminobutyrate) shunt (module M00027, complete in this genome):
1. L-Glutamate => 4-Aminobutanoate. L-Glutamate <=> 4-Aminobutanoate + CO2 (R00261, EC 4.1.1.15). Catalysed by glutamate decarboxylase: ECOK1_3956, gadB (ECOK1_1647).
2. 4-Aminobutanoate <=> Succinate semialdehyde. 4-Aminobutanoate + 2-Oxoglutarate <=> Succinate semialdehyde + L-Glutamate (R01648, EC 2.6.1.19). Catalysed by 4-aminobutyrate aminotransferase / (S)-3-amino-2-methylpropionate transaminase / 5-aminovalerate transaminase: gabT (ECOK1_3028).
3. Succinate semialdehyde => Succinate. Succinate semialdehyde + NAD+ + H2O <=> Succinate + NADH + H+ (R00713, EC 1.2.1.16, 1.2.1.24). Catalysed by succinate-semialdehyde dehydrogenase / glutarate-semialdehyde dehydrogenase: gabD (ECOK1_3027); succinate-semialdehyde dehydrogenase: ECOK1_1672. Alternatively: Succinate semialdehyde + NADP+ + H2O <=> Succinate + NADPH + H+ (R00714, EC 1.2.1.16, 1.2.1.79). Catalysed by succinate-semialdehyde dehydrogenase / glutarate-semialdehyde dehydrogenase: gabD; succinate-semialdehyde dehydrogenase: ECOK1_1672.

Further reactions:
* L-Glutamate <=> Ammonia + 2-Oxoglutarate. L-Glutamate + NADP+ + H2O <=> 2-Oxoglutarate + Ammonia + NADPH + H+ (R00248, EC 1.4.1.13, 1.4.1.4). Catalysed by glutamate dehydrogenase (NADP+): gdhA (ECOK1_1881); glutamate synthase (NADPH) large chain: gltB (ECOK1_3633); glutamate synthase (NADPH) small chain: gltD (ECOK1_3634).
* L-Glutamine + 2-Oxoglutarate => L-Glutamate. 2 L-Glutamate + NADP+ <=> L-Glutamine + 2-Oxoglutarate + NADPH + H+ (R00114, EC 1.4.1.13). Catalysed by glutamate synthase (NADPH) large chain: gltB; glutamate synthase (NADPH) small chain: gltD.
* L-Glutamate => L-Glutamine. ATP + L-Glutamate + Ammonia <=> ADP + Orthophosphate + L-Glutamine (R00253, EC 6.3.1.2). Catalysed by glutamine synthetase: glnA (ECOK1_4341).
* L-Glutamine => Ammonia + L-Glutamate. L-Glutamine + H2O <=> L-Glutamate + Ammonia (R00256, EC 3.5.1.2, 6.3.5.5). Catalysed by glutaminase: ECOK1_0469, glsA (ECOK1_1671); carbamoyl-phosphate synthase large subunit: carB (ECOK1_0031); carbamoyl-phosphate synthase small subunit: carA (ECOK1_0030).
* L-Glutamine => Carbamoyl phosphate. 2 ATP + L-Glutamine + HCO3- + H2O <=> 2 ADP + Orthophosphate + L-Glutamate + Carbamoyl phosphate (R00575, EC 6.3.5.5). Catalysed by carbamoyl-phosphate synthase large subunit: carB; carbamoyl-phosphate synthase small subunit: carA.
* 2-Oxoglutaramate => 2-Oxoglutarate. 2-Oxoglutaramate + H2O <=> 2-Oxoglutarate + Ammonia (R00269, EC 3.5.1.3). Catalysed by omega-amidase: ECOK1_0242.
* L-Glutamine => D-Glucosamine 6-phosphate. L-Glutamine + D-Fructose 6-phosphate <=> L-Glutamate + D-Glucosamine 6-phosphate (R00768, EC 2.6.1.16). Catalysed by glutamine---fructose-6-phosphate transaminase (isomerizing): glmS (ECOK1_4178).
* L-Glutamine => 5-Phosphoribosylamine. 5-Phosphoribosylamine + Diphosphate + L-Glutamate <=> L-Glutamine + 5-Phospho-alpha-D-ribose 1-diphosphate + H2O (R01072, EC 2.4.2.14). Catalysed by amidophosphoribosyltransferase: purF (ECOK1_2545).
* (S)-1-Pyrroline-5-carboxylate <=> L-Glutamate. (S)-1-Pyrroline-5-carboxylate + NAD+ + 2 H2O <=> L-Glutamate + NADH + H+ (R00707, EC 1.2.1.88). Catalysed by RHH-type transcriptional regulator, proline utilization regulon repressor / proline dehydrogenase / delta 1-pyrroline-5-carboxylate dehydrogenase: putA (ECOK1_1066).
* (S)-1-Pyrroline-5-carboxylate <=> L-Glutamate. (S)-1-Pyrroline-5-carboxylate + NADP+ + 2 H2O <=> L-Glutamate + NADPH + H+ (R00708, EC 1.2.1.88). Catalysed by RHH-type transcriptional regulator, proline utilization regulon repressor / proline dehydrogenase / delta 1-pyrroline-5-carboxylate dehydrogenase: putA.
* L-Alanine <=> Pyruvate. L-Alanine + 2-Oxoglutarate <=> Pyruvate + L-Glutamate (R00258, EC 2.6.1.2). Catalysed by alanine-synthesizing transaminase: ECOK1_2523.
* 2-Oxosuccinamate => Oxaloacetate. 2-Oxosuccinamate + H2O <=> Oxaloacetate + Ammonia (R00348, EC 3.5.1.3). Catalysed by omega-amidase: ECOK1_0242.
* L-Aspartate <=> Oxaloacetate. L-Aspartate + 2-Oxoglutarate <=> Oxaloacetate + L-Glutamate (R00355, EC 2.6.1.1). Catalysed by aspartate aminotransferase: aspC (ECOK1_0995).
* L-Aspartate => Oxaloacetate. L-Aspartate + H2O + Oxygen <=> Oxaloacetate + Ammonia + Hydrogen peroxide (R00357, EC 1.4.3.16). Catalysed by L-aspartate oxidase: nadB (ECOK1_2919).
* L-Aspartate => L-Asparagine. ATP + L-Aspartate + Ammonia <=> AMP + Diphosphate + L-Asparagine (R00483, EC 6.3.1.1). Catalysed by aspartate--ammonia ligase: asnA (ECOK1_4193).
* L-Asparagine => L-Aspartate. L-Asparagine + H2O <=> L-Aspartate + Ammonia (R00485, EC 3.5.1.1). Catalysed by L-asparaginase: ansB (ECOK1_3345), ansA (ECOK1_1886); L-asparaginase / beta-aspartyl-peptidase: ECOK1_0830.
* L-Aspartate => Fumarate. L-Aspartate <=> Fumarate + Ammonia (R00490, EC 4.3.1.1). Catalysed by aspartate ammonia-lyase: aspA (ECOK1_4651).
* L-Aspartate <=> L-Asparagine. ATP + L-Aspartate + L-Glutamine + H2O <=> AMP + Diphosphate + L-Asparagine + L-Glutamate (R00578, EC 6.3.5.4). Catalysed by asparagine synthase (glutamine-hydrolysing): asnB (ECOK1_0674).
* L-Aspartate => N6-(1,2-Dicarboxyethyl)-AMP. GTP + IMP + L-Aspartate <=> GDP + Orthophosphate + N6-(1,2-Dicarboxyethyl)-AMP (R01135, EC 6.3.4.4). Catalysed by adenylosuccinate synthase: purA (ECOK1_4691).
* N6-(1,2-Dicarboxyethyl)-AMP => Fumarate. N6-(1,2-Dicarboxyethyl)-AMP <=> Fumarate + AMP (R01083, EC 4.3.2.2). Catalysed by adenylosuccinate lyase: purB (ECOK1_1239).
* L-Aspartate => N-Carbamoyl-L-aspartate. Carbamoyl phosphate + L-Aspartate <=> Orthophosphate + N-Carbamoyl-L-aspartate (R01397, EC 2.1.3.2). Catalysed by aspartate carbamoyltransferase catalytic subunit: pyrB (ECOK1_4762); aspartate carbamoyltransferase regulatory subunit: pyrI (ECOK1_4761).
* L-Aspartate => N-(L-Arginino)succinate. ATP + L-Citrulline + L-Aspartate <=> AMP + Diphosphate + N-(L-Arginino)succinate (R01954, EC 6.3.4.5). Catalysed by argininosuccinate synthase: argG (ECOK1_3593).
* N-(L-Arginino)succinate => Fumarate. N-(L-Arginino)succinate <=> Fumarate + L-Arginine (R01086, EC 4.3.2.1). Catalysed by argininosuccinate lyase: argH (ECOK1_4432).

Modules complete in this genome:
* GABA (gamma-Aminobutyrate) shunt (M00027)
